# 2-Oxocarboxylic acid metabolism - Sulfurimonas sediminis
KEGG pathway ssei01210
Organism: Sulfurimonas sediminis (Prokaryotes > Bacteria > Campylobacterota > Sulfurimonas)
The steps and any description are KEGG's general ones. This genome's genes are matched to them by orthology.
Class: Pathway map

Valine/isoleucine biosynthesis, pyruvate => valine / 2-oxobutanoate => isoleucine (module M00019, complete in this genome)
Step 1: Pyruvate => (S)-2-Acetolactate. (S)-2-Acetolactate + CO2 <=> 2 Pyruvate (R00226, EC 2.2.1.6). Catalysed by acetolactate synthase I/II/III large subunit: FJR45_06800; acetolactate synthase I/III small subunit: ilvN (FJR45_06795).
Step 2: (S)-2-Acetolactate <=> 3-Hydroxy-3-methyl-2-oxobutanoic acid (R05071, EC 1.1.1.86). Catalysed by ketol-acid reductoisomerase: ilvC (FJR45_09460).
Step 3: 3-Hydroxy-3-methyl-2-oxobutanoic acid => (R)-2,3-Dihydroxy-3-methylbutanoate. (R)-2,3-Dihydroxy-3-methylbutanoate + NADP+ <=> 3-Hydroxy-3-methyl-2-oxobutanoic acid + NADPH + H+ (R04440, EC 1.1.1.86). Catalysed by ketol-acid reductoisomerase: ilvC.
Alternative to steps 2-3: (S)-2-Acetolactate => (R)-2,3-Dihydroxy-3-methylbutanoate. (R)-2,3-Dihydroxy-3-methylbutanoate + NADP+ <=> (S)-2-Acetolactate + NADPH + H+ (R04439, EC 1.1.1.86). Catalysed by ketol-acid reductoisomerase: ilvC.
Step 4: (R)-2,3-Dihydroxy-3-methylbutanoate => 3-Methyl-2-oxobutanoic acid. (R)-2,3-Dihydroxy-3-methylbutanoate <=> 3-Methyl-2-oxobutanoic acid + H2O (R04441, EC 4.2.1.9). Catalysed by dihydroxy-acid dehydratase: ilvD (FJR45_11320).
Step 5: 3-Methyl-2-oxobutanoic acid <=> L-Valine. L-Valine + 2-Oxoglutarate <=> 3-Methyl-2-oxobutanoic acid + L-Glutamate (R01214, EC 2.6.1.42). Catalysed by branched-chain amino acid aminotransferase: FJR45_10535.
Step 6: New starting compound: 2-Oxobutanoate => (S)-2-Aceto-2-hydroxybutanoate. Pyruvate + 2-Oxobutanoate <=> (S)-2-Aceto-2-hydroxybutanoate + CO2 (R08648, EC 2.2.1.6). Catalysed by acetolactate synthase I/II/III large subunit: FJR45_06800; acetolactate synthase I/III small subunit: ilvN.
Step 7: (S)-2-Aceto-2-hydroxybutanoate <=> (R)-3-Hydroxy-3-methyl-2-oxopentanoate (R05069, EC 1.1.1.86). Catalysed by ketol-acid reductoisomerase: ilvC.
Step 8: (R)-3-Hydroxy-3-methyl-2-oxopentanoate => (R)-2,3-Dihydroxy-3-methylpentanoate. (R)-2,3-Dihydroxy-3-methylpentanoate + NADP+ <=> (R)-3-Hydroxy-3-methyl-2-oxopentanoate + NADPH + H+ (R05068, EC 1.1.1.86). Catalysed by ketol-acid reductoisomerase: ilvC.
Step 9: (R)-2,3-Dihydroxy-3-methylpentanoate => (S)-3-Methyl-2-oxopentanoic acid. (R)-2,3-Dihydroxy-3-methylpentanoate <=> (S)-3-Methyl-2-oxopentanoic acid + H2O (R05070, EC 4.2.1.9). Catalysed by dihydroxy-acid dehydratase: ilvD.
Step 10: (S)-3-Methyl-2-oxopentanoic acid <=> L-Isoleucine. L-Isoleucine + 2-Oxoglutarate <=> (S)-3-Methyl-2-oxopentanoic acid + L-Glutamate (R02199, EC 2.6.1.42). Catalysed by branched-chain amino acid aminotransferase: FJR45_10535.

Ornithine biosynthesis, glutamate => ornithine (module M00028, complete in this genome)
Step 1: L-Glutamate => N-Acetyl-L-glutamate. Acetyl-CoA + L-Glutamate <=> CoA + N-Acetyl-L-glutamate (R00259, EC 2.3.1.1). Catalysed by amino-acid N-acetyltransferase: FJR45_06335; glutamate N-acetyltransferase / amino-acid N-acetyltransferase: argJ (FJR45_03230).
Step 2: N-Acetyl-L-glutamate => N-Acetyl-L-glutamate 5-phosphate. ATP + N-Acetyl-L-glutamate <=> ADP + N-Acetyl-L-glutamate 5-phosphate (R02649, EC 2.7.2.8). Catalysed by acetylglutamate kinase: argB (FJR45_07985).
Step 3: N-Acetyl-L-glutamate 5-phosphate => N-Acetyl-L-glutamate 5-semialdehyde. N-Acetyl-L-glutamate 5-semialdehyde + Orthophosphate + NADP+ <=> N-Acetyl-L-glutamate 5-phosphate + NADPH + H+ (R03443, EC 1.2.1.38). Catalysed by N-acetyl-gamma-glutamyl-phosphate reductase: FJR45_03465.
Step 4: N-Acetyl-L-glutamate 5-semialdehyde => N-Acetylornithine. N-Acetylornithine + 2-Oxoglutarate <=> N-Acetyl-L-glutamate 5-semialdehyde + L-Glutamate (R02283, EC 2.6.1.11). Catalysed by acetylornithine/N-succinyldiaminopimelate aminotransferase: FJR45_04960.
Step 5: N-Acetylornithine => L-Ornithine. N-Acetylornithine + L-Glutamate <=> L-Ornithine + N-Acetyl-L-glutamate (R02282, EC 2.3.1.35). Catalysed by glutamate N-acetyltransferase / amino-acid N-acetyltransferase: argJ.

Leucine biosynthesis, 2-oxoisovalerate => 2-oxoisocaproate (module M00432, complete in this genome)
Step 1: 3-Methyl-2-oxobutanoic acid + Acetyl-CoA => alpha-Isopropylmalate. alpha-Isopropylmalate + CoA <=> Acetyl-CoA + 3-Methyl-2-oxobutanoic acid + H2O (R01213, EC 2.3.3.13). Catalysed by 2-isopropylmalate synthase: leuA (FJR45_10610).
Step 2: alpha-Isopropylmalate => (2R,3S)-3-Isopropylmalate. alpha-Isopropylmalate <=> 2-Isopropylmaleate + H2O (R03968, EC 4.2.1.33). Catalysed by 3-isopropylmalate/(R)-2-methylmalate dehydratase large subunit: leuC (FJR45_11845); 3-isopropylmalate/(R)-2-methylmalate dehydratase small subunit: FJR45_06000. Then: (2R,3S)-3-Isopropylmalate <=> 2-Isopropylmaleate + H2O (R04001, EC 4.2.1.33). Catalysed by 3-isopropylmalate/(R)-2-methylmalate dehydratase large subunit: leuC; 3-isopropylmalate/(R)-2-methylmalate dehydratase small subunit: FJR45_06000.
Step 3: (2R,3S)-3-Isopropylmalate => 4-Methyl-2-oxopentanoate. (2R,3S)-3-Isopropylmalate + NAD+ <=> (2S)-2-Isopropyl-3-oxosuccinate + NADH + H+ (R04426, EC 1.1.1.85). Catalysed by 3-isopropylmalate dehydrogenase: leuB (FJR45_06005). Then: 4-Methyl-2-oxopentanoate + CO2 <=> (2S)-2-Isopropyl-3-oxosuccinate (R01652). Non-enzymatic.

Pyruvate oxidation, pyruvate => acetyl-CoA (module M00307, complete in this genome)
Step 1: Pyruvate + Thiamin diphosphate => 2-(alpha-Hydroxyethyl)thiamine diphosphate. Pyruvate + Thiamin diphosphate <=> 2-(alpha-Hydroxyethyl)thiamine diphosphate + CO2 (R00014, EC 1.2.4.1, 2.2.1.6). Catalysed by pyruvate dehydrogenase E1 component subunit alpha: FJR45_02725; pyruvate dehydrogenase E1 component subunit beta: FJR45_02730; acetolactate synthase I/II/III large subunit: FJR45_06800; acetolactate synthase I/III small subunit: ilvN.
Step 2: 2-(alpha-Hydroxyethyl)thiamine diphosphate + Enzyme N6-(lipoyl)lysine <=> [Dihydrolipoyllysine-residue acetyltransferase] S-acetyldihydrolipoyllysine + Thiamin diphosphate (R03270, EC 1.2.4.1). Catalysed by pyruvate dehydrogenase E1 component subunit alpha: FJR45_02725; pyruvate dehydrogenase E1 component subunit beta: FJR45_02730.
Step 3: [Dihydrolipoyllysine-residue acetyltransferase] S-acetyldihydrolipoyllysine => Acetyl-CoA + Enzyme N6-(dihydrolipoyl)lysine. Acetyl-CoA + Enzyme N6-(dihydrolipoyl)lysine <=> CoA + [Dihydrolipoyllysine-residue acetyltransferase] S-acetyldihydrolipoyllysine (R02569, EC 2.3.1.12). Catalysed by pyruvate dehydrogenase E2 component (dihydrolipoyllysine-residue acetyltransferase): FJR45_02735.
Alternative to steps 1-3: Pyruvate => Acetyl-CoA. Pyruvate + CoA + NAD+ <=> Acetyl-CoA + CO2 + NADH + H+ (R00209, EC 1.2.1.104). Catalysed by pyruvate dehydrogenase E1 component subunit alpha: FJR45_02725; pyruvate dehydrogenase E1 component subunit beta: FJR45_02730; dihydrolipoyl dehydrogenase: FJR45_02740; pyruvate dehydrogenase E2 component (dihydrolipoyllysine-residue acetyltransferase): FJR45_02735. Alternatively: 2 Reduced ferredoxin + Acetyl-CoA + CO2 + 2 H+ <=> 2 Oxidized ferredoxin + Pyruvate + CoA (R01196, EC 1.2.7.1, 1.2.7.11). Catalysed by pyruvate ferredoxin oxidoreductase alpha subunit: FJR45_02455, FJR45_02480, FJR45_10930; pyruvate ferredoxin oxidoreductase beta subunit: FJR45_02450, FJR45_02475, FJR45_10925; pyruvate ferredoxin oxidoreductase delta subunit: FJR45_02440, FJR45_02490, FJR45_10935; pyruvate ferredoxin oxidoreductase gamma subunit: FJR45_02445, FJR45_02470, FJR45_10940; 2-oxoglutarate/2-oxoacid ferredoxin oxidoreductase subunit alpha: FJR45_06475; 2-oxoglutarate/2-oxoacid ferredoxin oxidoreductase subunit beta: FJR45_06470. Alternatively: Pyruvate + CoA + Oxidized flavodoxin <=> Acetyl-CoA + CO2 + Reduced flavodoxin (R10866, EC 1.2.8.1). Catalysed by pyruvate synthase (flavodoxin) subunit A: FJR45_10930; pyruvate synthase (flavodoxin) subunit B: FJR45_10925; pyruvate synthase (flavodoxin) subunit C: FJR45_10940; pyruvate synthase (flavodoxin) subunit D: FJR45_10935.
Step 4: Enzyme N6-(dihydrolipoyl)lysine => Enzyme N6-(lipoyl)lysine. Enzyme N6-(dihydrolipoyl)lysine + NAD+ <=> Enzyme N6-(lipoyl)lysine + NADH + H+ (R07618, EC 1.8.1.4). Catalysed by dihydrolipoyl dehydrogenase: FJR45_02740.

Citrate cycle, first carbon oxidation, oxaloacetate => 2-oxoglutarate (module M00010, partly present)
Step 1: Oxaloacetate + Acetyl-CoA => Citrate. Reaction R00351. No gene is listed for this step.
Step 2: Citrate => Isocitrate. Citrate <=> cis-Aconitate + H2O (R01325, EC 4.2.1.3). Catalysed by aconitate hydratase 2 / 2-methylisocitrate dehydratase: acnB (FJR45_06535). Then: Isocitrate <=> cis-Aconitate + H2O (R01900, EC 4.2.1.3). Catalysed by aconitate hydratase 2 / 2-methylisocitrate dehydratase: acnB. Alternatively: Citrate <=> Isocitrate (R01324, EC 4.2.1.3). Catalysed by aconitate hydratase 2 / 2-methylisocitrate dehydratase: acnB.
Step 3: Isocitrate => 2-Oxoglutarate. Isocitrate + NADP+ <=> Oxalosuccinate + NADPH + H+ (R01899, EC 1.1.1.42). Catalysed by isocitrate dehydrogenase: FJR45_00585, FJR45_06505. Then: Oxalosuccinate <=> 2-Oxoglutarate + CO2 (R00268, EC 1.1.1.42). Catalysed by isocitrate dehydrogenase: FJR45_00585, FJR45_06505. Alternatively: Isocitrate + NADP+ <=> 2-Oxoglutarate + CO2 + NADPH + H+ (R00267, EC 1.1.1.42). Catalysed by isocitrate dehydrogenase: FJR45_00585, FJR45_06505.

Isoleucine biosynthesis, pyruvate => 2-oxobutanoate (module M00535, partly present)
Step 1: Pyruvate => (R)-2-Methylmalate. Reaction R07399. No gene is listed for this step.
Step 2: (R)-2-Methylmalate => 2-Methylmaleate. (R)-2-Methylmalate <=> 2-Methylmaleate + H2O (R03896, EC 4.2.1.35). Catalysed by 3-isopropylmalate/(R)-2-methylmalate dehydratase large subunit: leuC; 3-isopropylmalate/(R)-2-methylmalate dehydratase small subunit: FJR45_06000.
Step 3: 2-Methylmaleate => D-erythro-3-Methylmalate. 2-Methylmaleate + H2O <=> D-erythro-3-Methylmalate (R03898, EC 4.2.1.35). Catalysed by 3-isopropylmalate/(R)-2-methylmalate dehydratase large subunit: leuC; 3-isopropylmalate/(R)-2-methylmalate dehydratase small subunit: FJR45_06000.
Step 4: D-erythro-3-Methylmalate => 2-Oxobutanoate. 2-Oxobutanoate + CO2 + NADH + H+ <=> D-erythro-3-Methylmalate + NAD+ (R00994, EC 1.1.1.85). Catalysed by 3-isopropylmalate dehydrogenase: leuB.

Further reactions
L-Aspartate => 4-Phospho-L-aspartate. ATP + L-Aspartate <=> ADP + 4-Phospho-L-aspartate (R00480, EC 2.7.2.4). Catalysed by aspartate kinase: FJR45_09730.
4-Phospho-L-aspartate => L-Aspartate 4-semialdehyde. L-Aspartate 4-semialdehyde + Orthophosphate + NADP+ <=> 4-Phospho-L-aspartate + NADPH + H+ (R02291, EC 1.2.1.11). Catalysed by aspartate-semialdehyde dehydrogenase: FJR45_03715.
Links 2-Oxoglutarate + L-Phenylalanine and L-Glutamate + Phenylpyruvate. L-Phenylalanine + 2-Oxoglutarate <=> Phenylpyruvate + L-Glutamate (R00694, EC 2.6.1.1). Catalysed by aspartate aminotransferase: FJR45_06780.
Links 2-Oxoglutarate + L-Tyrosine and L-Glutamate + 3-(4-Hydroxyphenyl)pyruvate. L-Tyrosine + 2-Oxoglutarate <=> 3-(4-Hydroxyphenyl)pyruvate + L-Glutamate (R00734, EC 2.6.1.1). Catalysed by aspartate aminotransferase: FJR45_06780.
2-Oxoglutarate => Succinyl-CoA. 2 Reduced ferredoxin + Succinyl-CoA + CO2 + 2 H+ <=> 2 Oxidized ferredoxin + 2-Oxoglutarate + CoA (R01197, EC 1.2.7.11, 1.2.7.3). Catalysed by 2-oxoglutarate/2-oxoacid ferredoxin oxidoreductase subunit alpha: FJR45_06475; 2-oxoglutarate/2-oxoacid ferredoxin oxidoreductase subunit beta: FJR45_06470; 2-oxoglutarate ferredoxin oxidoreductase subunit delta: FJR45_06480; 2-oxoglutarate ferredoxin oxidoreductase subunit gamma: oorC (FJR45_06465).
2-Oxoglutarate => Succinyl-CoA. 2-Oxoglutarate + CoA + NAD+ <=> Succinyl-CoA + CO2 + NADH + H+ (R08549, EC 1.2.1.105). Catalysed by dihydrolipoyl dehydrogenase: FJR45_02740.
2-Oxoadipate => Glutaryl-CoA. 2-Oxoadipate + CoA + NAD+ <=> Glutaryl-CoA + CO2 + NADH + H+ (R01933, EC 1.2.1.-). Catalysed by dihydrolipoyl dehydrogenase: FJR45_02740.
3-Methyl-2-oxobutanoic acid => 2-Methylpropanoyl-CoA. 3-Methyl-2-oxobutanoic acid + CoA + NAD+ <=> 2-Methylpropanoyl-CoA + CO2 + NADH + H+ (R01210, EC 1.2.1.25). Catalysed by dihydrolipoyl dehydrogenase: FJR45_02740.
2-Oxobutanoate => Propanoyl-CoA. 2 Oxidized ferredoxin + 2-Oxobutanoate + CoA <=> 2 Reduced ferredoxin + Propanoyl-CoA + CO2 + 2 H+ (R01199, EC 1.2.7.1). Catalysed by pyruvate ferredoxin oxidoreductase alpha subunit: FJR45_02455, FJR45_02480, FJR45_10930; pyruvate ferredoxin oxidoreductase beta subunit: FJR45_02450, FJR45_02475, FJR45_10925; pyruvate ferredoxin oxidoreductase delta subunit: FJR45_02440, FJR45_02490, FJR45_10935; pyruvate ferredoxin oxidoreductase gamma subunit: FJR45_02445, FJR45_02470, FJR45_10940.
2-Oxobutanoate <=> (S)-2-Aminobutanoate. (S)-2-Aminobutanoate + 2-Oxoglutarate <=> 2-Oxobutanoate + L-Glutamate (R10991, EC 2.6.1.42). Catalysed by branched-chain amino acid aminotransferase: FJR45_10535.
(S)-3-Methyl-2-oxopentanoic acid => (S)-2-Methylbutanoyl-CoA. (S)-3-Methyl-2-oxopentanoic acid + CoA + NAD+ <=> (S)-2-Methylbutanoyl-CoA + CO2 + NADH + H+ (R03171, EC 1.2.1.25). Catalysed by dihydrolipoyl dehydrogenase: FJR45_02740.
Oxaloacetate <=> L-Aspartate. L-Aspartate + 2-Oxoglutarate <=> Oxaloacetate + L-Glutamate (R00355, EC 2.6.1.1). Catalysed by aspartate aminotransferase: FJR45_06780.
alpha-Isopropylmalate => (2R,3S)-3-Isopropylmalate. (2R,3S)-3-Isopropylmalate <=> alpha-Isopropylmalate (R10170, EC 4.2.1.33). Catalysed by 3-isopropylmalate/(R)-2-methylmalate dehydratase large subunit: leuC; 3-isopropylmalate/(R)-2-methylmalate dehydratase small subunit: FJR45_06000.
(2R,3S)-3-Isopropylmalate => 4-Methyl-2-oxopentanoate. (2R,3S)-3-Isopropylmalate + NAD+ <=> 4-Methyl-2-oxopentanoate + CO2 + NADH + H+ (R10052, EC 1.1.1.85). Catalysed by 3-isopropylmalate dehydrogenase: leuB.
4-Methyl-2-oxopentanoate <=> L-Leucine. L-Leucine + 2-Oxoglutarate <=> 4-Methyl-2-oxopentanoate + L-Glutamate (R01090, EC 2.6.1.42). Catalysed by branched-chain amino acid aminotransferase: FJR45_10535.
4-Methyl-2-oxopentanoate => 3-Methylbutanoyl-CoA. 4-Methyl-2-oxopentanoate + CoA + NAD+ <=> 3-Methylbutanoyl-CoA + CO2 + NADH + H+ (R01651, EC 1.2.1.25). Catalysed by dihydrolipoyl dehydrogenase: FJR45_02740.
2-(2'-Methylthio)ethylmalic acid <=> 3-(2'-Methylthio)ethylmalic acid (R08620, EC 4.2.1.170). Catalysed by 3-isopropylmalate/(R)-2-methylmalate dehydratase large subunit: leuC.
Links 2-Oxo-5-methylthiopentanoic acid and Homomethionine. 2-Oxo-5-methylthiopentanoic acid + L-Amino acid <=> Homomethionine + 2-Oxo acid (R08622, EC 2.6.1.-). Catalysed by branched-chain amino acid aminotransferase: FJR45_10535.
2-(3'-Methylthio)propylmalic acid <=> 3-(3'-Methylthio)propylmalic acid (R08624, EC 4.2.1.170). Catalysed by 3-isopropylmalate/(R)-2-methylmalate dehydratase large subunit: leuC.
Links 2-Oxo-6-methylthiohexanoic acid and Dihomomethionine. 2-Oxo-6-methylthiohexanoic acid + L-Amino acid <=> Dihomomethionine + 2-Oxo acid (R08626, EC 2.6.1.-). Catalysed by branched-chain amino acid aminotransferase: FJR45_10535.
2-(4'-Methylthio)butylmalic acid <=> 3-(4'-Methylthio)butylmalic acid (R08628, EC 4.2.1.170). Catalysed by 3-isopropylmalate/(R)-2-methylmalate dehydratase large subunit: leuC.
2-(5'-Methylthio)pentylmalic acid <=> 3-(5'-Methylthio)pentylmalic acid (R08634, EC 4.2.1.170). Catalysed by 3-isopropylmalate/(R)-2-methylmalate dehydratase large subunit: leuC.
2-(6'-Methylthio)hexylmalic acid <=> 3-(6'-Methylthio)hexylmalic acid (R08641, EC 4.2.1.170). Catalysed by 3-isopropylmalate/(R)-2-methylmalate dehydratase large subunit: leuC.
2-(7'-Methylthio)heptylmalic acid <=> 3-(7'-Methylthio)heptylmalic acid (R08645, EC 4.2.1.170). Catalysed by 3-isopropylmalate/(R)-2-methylmalate dehydratase large subunit: leuC.

Modules complete in this genome
Valine/isoleucine biosynthesis, pyruvate => valine / 2-oxobutanoate => isoleucine (M00019)
Ornithine biosynthesis, glutamate => ornithine (M00028)
Citrate cycle, second carbon oxidation, 2-oxoglutarate => oxaloacetate (M00011)
Leucine biosynthesis, 2-oxoisovalerate => 2-oxoisocaproate (M00432)
Pyruvate oxidation, pyruvate => acetyl-CoA (M00307)
